One subsystem of Path2Models BMID000000141886, a genome-scale metabolic model of Streptosporangium roseum (strain ATCC 12428 / DSM 43021 / JCM 3005 / NI 9100): 8 reactions and 6 genes.
The model assigns no subsystems; reactions are grouped by the KEGG pathway of their KEGG reaction, so a group may be only a fragment of its pathway. Arrows are two-way because the pipeline did not curate directions.

reaction | equation | compartment | EC | gene rule | PMID
cholest-4-en-3-one,NADH:oxygen oxidoreductase (26-hydroxylating) | H2O + 3-oxocholest-4-en-26-ol + NAD(+) <-> H(+) + NADH(2-) + dioxygen + cholest-4-en-3-one | intracellular | 1.14.13.141 | Sros_8218 or MetaCyc_GI0V_8282_MONOMER | -
Cholesterol:oxygen oxidoreductase | cholesterol + dioxygen <-> hydrogen peroxide + cholest-4-en-3-one | intracellular | 1.1.3.6 | Sros_1176 or Sros_4246 or MetaCyc_GI0V_4276_MONOMER | -
androsta-1,4-diene-3,17-dione,NADH:oxygen oxidoreductase (9alpha-hydroxylating) | H2O + 9alpha-hydroxyandrosta-1,4-diene-3,17-dione + NAD(+) <-> H(+) + NADH(2-) + androsta-1,4-diene-3,17-dione + dioxygen | intracellular | 1.14.13.142 | - | -
androstenedione:acceptor Delta1-oxidoreductase | androstenedione + an oxidized electron acceptor <-> AH2 + androsta-1,4-diene-3,17-dione | intracellular | 1.3.99.4 | - | -
3-hydroxy-9,10-secoandrosta-1,3,5(10)-triene-9,17-dione,FMNH2:oxygen oxidoreductase | H(+) + H2O + 3,4-dihydroxy-9,10-secoandrosta-1,3,5(10)-triene-9,17-dione + flavin mononucleotide <-> FMNH2 + dioxygen + 3-hydroxy-9,10-secoandrosta-1,3,5(10)-triene-9,17-dione | intracellular | 1.14.14.12 | Sros_6977 | -
R09885 | 3-hydroxy-9,10-secoandrosta-1,3,5(10)-triene-9,17-dione <-> 9alpha-hydroxyandrosta-1,4-diene-3,17-dione | intracellular | - | - | -
3,4-Dihydroxy-9,10-secoandrosta-1,3,5(10)-triene-9,17-dione:oxygen 4,5-oxidoreductase (decyclizing) | H(+) + 3-Hydroxy-5,9,17-trioxo-4,5:9,10-disecoandrosta-1(10),2-dien-4-oate <-> 3,4-dihydroxy-9,10-secoandrosta-1,3,5(10)-triene-9,17-dione + dioxygen | intracellular | 1.13.11.25 | - | -
4,5:9,10-diseco-3-hydroxy-5,9,17-trioxoandrosta-1(10),2-diene-4-oate hydrolase ( (2Z,4Z)-2-hydroxyhexa-2,4-dienoate-forming) | H2O + 3-Hydroxy-5,9,17-trioxo-4,5:9,10-disecoandrosta-1(10),2-dien-4-oate <-> H(+) + 2-Hydroxy-cis-hex-2,4-dienoate + 9,17-dioxo-1,2,3,4,10,19-hexanorandrostan-5-oate | intracellular | 3.7.1.17 | - | -

Subsystem: Steroid degradation